A KEGG organism pathway
Organism: Sulfitobacter sp. TCYB15 (Prokaryotes > Bacteria > Alphaproteobacteria > Sulfitobacter)
The steps and any description are KEGG's general ones. This genome's genes are matched to them by orthology.
Only part of this genome's gene assignments is listed here.

[Reactions]
L-Seryl-tRNA(Sec) + Selenophosphoric acid => L-Selenocysteinyl-tRNA(Sec). L-Seryl-tRNA(Sec) + Selenophosphoric acid <=> L-Selenocysteinyl-tRNA(Sec) + Orthophosphate (R08219, EC 2.9.1.1). Catalysed by L-seryl-tRNA(Ser) seleniumtransferase: selA (ABM428_03785).
L-Selenomethionine => Selenomethionyl-tRNA(Met). ATP + L-Selenomethionine + tRNA(Met) <=> AMP + Diphosphate + Selenomethionyl-tRNA(Met) (R04773, EC 6.1.1.10). Catalysed by methionyl-tRNA synthetase: metG (ABM428_12065).

Name of this pathway: Selenocompound metabolism - Sulfitobacter sp. TCYB15
KEGG pathway suly00450
Class: Metabolism > Metabolism of other amino acids
